AGORA2 Lactococcus garvieae LG9: Pentose phosphate pathway
Organism: Lactococcus garvieae LG9
22 reactions and 32 genes.
Reactions are grouped by the subsystem they have in other AGORA2 strains.

- 5-Dehydro-D-gluconate + H+ + NADPH <=> D-gluconate + NADP+ in the cytoplasm. 5-dehydro-D-gluconate reductase (EC 1.1.1.69), encoded by WP_019299497.1.
- ATP + D-gluconate => 6-Phospho-D-gluconate + ADP + H+ in the cytoplasm. gluconokinase (EC 2.7.1.12), encoded by KS5_RS0108895 or KS5_RS0108895.
- 6-Phospho-D-gluconate + NADP+ => CO2 + NADPH + D-ribulose 5-phosphate(2-) in the cytoplasm. Phosphogluconate Dehydrogenase (EC 1.1.1.351, 1.1.1.44), encoded by 1091039.4.1639_18.peg or 1091039.4.1857_18.peg.
- D-ribulose 5-phosphate(2-) <=> D-xylulose 5-phosphate(2-) in the cytoplasm. Ribulose 5-Phosphate 3-Epimerase (EC 5.1.3.1), encoded by KS5_RS0103325 or rpe or WP_003133685.1 or KS5_RS0101130.
- H+ + Thiamine diphosphate + D-xylulose 5-phosphate(2-) <=> alpha,beta-Dihydroxyethyl-ThDP + Glyceraldehyde 3-phosphate in the cytoplasm. D-xylulose-5-phosphate:thiamin diphosphate glycolaldehydetransferase, encoded by WP_019299848.1.
- 2-deoxy-D-ribose 5-phosphate(2-) <=> Acetaldehyde + Glyceraldehyde 3-phosphate in the cytoplasm. 2-Deoxy-D-ribose-5-phosphate acetaldehyde-lyase (EC 4.1.2.4), encoded by KS5_RS0109410.
- 2-Dehydro-3-deoxy-D-gluconate 6-phosphate <=> Glyceraldehyde 3-phosphate + Pyruvate in the cytoplasm. 2-dehydro-3-deoxy-D-gluconate-6-phosphate (EC 4.1.2.14), encoded by 1091039.4.1045_1.peg.
- alpha-D-Ribose 5-phosphate + D-xylulose 5-phosphate(2-) <=> Glyceraldehyde 3-phosphate + Sedoheptulose 7-phosphate in the cytoplasm. Transketolase (EC 2.2.1.1), encoded by 1091039.4.1076_42.peg.
- D-Erythrose 4-phosphate + D-xylulose 5-phosphate(2-) <=> D-Fructose 6-phosphate + Glyceraldehyde 3-phosphate in the cytoplasm. Transketolase (EC 2.2.1.1), encoded by 1091039.4.1076_42.peg.
- ATP + Sedoheptulose 7-phosphate => ADP + H+ + Sedoheptulose 1,7-bisphosphate in the cytoplasm. ATPSedoheptulose 7-phosphate 1-phosphotransferase (EC 2.7.1.11), encoded by KS5_RS0107465 or KS5_RS0102030 or KS5_RS0104235.
- Sedoheptulose 1,7-bisphosphate <=> Dihydroxyacetone phosphate + D-Erythrose 4-phosphate in the cytoplasm. Sedoheptulose 1,7-bisphosphate D-glyceraldehyde-3-phosphate-lyase (EC 4.1.2.13), encoded by KS5_RS0109740 or KS5_RS0103270.
- alpha-D-Ribose 5-phosphate <=> D-ribulose 5-phosphate(2-) in the cytoplasm. Ribose-5-Phosphate Isomerase (EC 5.3.1.6), encoded by 1091039.4.319_39.peg.
- ATP + 2-deoxy-D-ribose => 2-deoxy-D-ribose 5-phosphate(2-) + ADP + H+ in the cytoplasm. Deoxyribokinase (EC 2.7.1.15), encoded by WP_004257348.1 or KS5_RS0103755.
- 2-Deoxy-D-ribose 1-phosphate <=> 2-deoxy-D-ribose 5-phosphate(2-) in the cytoplasm. 2-Deoxy-D-Ribose 1-Phosphate 1, 5-Phosphomutase Ec:5.4.2.7, encoded by KS5_RS0107190 or WP_019298929.1.
- beta-D-glucose 6-phosphate + NADP+ <=> 6-phospho-D-glucono-1,5-lactone + H+ + NADPH in the cytoplasm. beta-D-Glucose-6-phosphateNADP+ 1-oxoreductase (EC 1.1.1.49), encoded by 1091039.4.311_46.peg.
- 6-phospho-D-glucono-1,5-lactone + H2O => 6-Phospho-D-gluconate + H+ in the cytoplasm. 6-Phosphogluconolactonase (EC 3.1.1.31), encoded by 1091039.4.341_32.peg.
- D-Glucose 6-phosphate + NADP+ => 6-phospho-D-glucono-1,5-lactone + H+ + NADPH in the cytoplasm. glucose 6-phosphate dehydrogenase, encoded by 1091039.4.311_46.peg.
- Sedoheptulose + ATP <=> Sedoheptulose 1-phosphate + ADP + H+ in the cytoplasm. ATP:Sedoheptulose 1-Phosphotransferase (EC 2.7.1.3), encoded by KS5_RS0109390.
- alpha-D-Ribose 1-phosphate <=> alpha-D-Ribose 5-phosphate in the cytoplasm. Phosphopentomutase (EC 5.4.2.-, 5.4.2.2, 5.4.2.7), encoded by KS5_RS0107190 or WP_019298929.1 or KS5_RS0104535 or WP_019299846.1.
- ATP + alpha-D-Ribose 5-phosphate <=> AMP + H+ + 5-Phospho-alpha-D-ribose 1-diphosphate in the cytoplasm. Phosphoribosylpyrophosphate Synthetase (EC 2.7.6.1), encoded by I6G86_RS05770 or KS5_RS0102180 or KS5_RS0106040 or I6G86_RS00645.
- ATP + D-ribose => ADP + H+ + alpha-D-Ribose 5-phosphate in the cytoplasm. Ribokinase (EC 2.7.1.15), encoded by WP_004257348.1 or KS5_RS0103755.
- NAD+ + xylitol <=> H+ + NADH + D-xylulose in the cytoplasm. Xylitol Dehydrogenase (D-Xyulose-Forming) (EC 1.1.1.9), encoded by KS5_RS0108995.